Salmonella_4 (cgj-tang/MAMBO_MCMC_run): Nitrogen metabolism
Organism: an organism or community that the file does not name
7 reactions and 4 genes.
The model file names no subsystems; reactions are grouped by the subsystem or pathway that their identifiers have in BiGG, VMH, KEGG or MetaCyc, so a group may be only a fragment of its pathway.

1. ammonia:ferricytochrome-c oxidoreductase (rxn03978_c0), EC 1.7.2.2
   2 H2O + NH3 + 6 Cytochrome c3+ ⇌ 8 H+ + Nitrite + 6 Cytochrome c2+  (cytosol_0)
   Genes: kb|g.1630.peg.2240

2. ammonium-hydroxide:NADP+ oxidoreductase (rxn00568_c0), EC 1.6.6.-, 1.7.1.15, 1.7.1.4
   3 NADH + 5 H+ + Nitrite → 2 H2O + 3 NAD + NH3  (cytosol_0)
   Genes: unknown gene and (kb|g.1630.peg.874) and (kb|g.1630.peg.29)

3. ammonium-hydroxide:NAD(P)+ oxidoreductase (rxn00569_c0), EC 1.7.1.4
   3 NADPH + 5 H+ + Nitrite → 2 H2O + 3 NADP + NH3  (cytosol_0)
   Genes: (kb|g.1630.peg.874) or (kb|g.1630.peg.29)

4. Ammonia:ferredoxin oxidoreductase (rxn05893_c0), EC 1.7.7.1
   8 H+ + Nitrite + 6 Reducedferredoxin → 2 H2O + NH3 + 6 Oxidizedferredoxin  (cytosol_0)
   Genes: unknown gene

5. reduced ferredoxin:dinitrogen oxidoreductase (ATP-hydrolysing) (rxn06874_c0), EC 1.18.6.1
   16 ADP + 16 Phosphate + 2 NH3 + 6 H+ + 8 Oxidizedferredoxin + H2 → 16 H2O + 16 ATP + N2 + 8 Reducedferredoxin  (cytosol_0)
   Genes: unknown gene

6. Carbonic acid hydro-lyase (rxn00102_c0), EC 4.2.1.1
   H+ + H2CO3 ⇌ H2O + CO2  (cytosol_0)
   Genes: kb|g.1630.peg.3917

7. carbamate hydro-lyase (rxn05064_c0), EC 3.5.1.110, 4.2.1.104
   2 H+ + Carbamate ⇌ CO2 + NH3  (cytosol_0)
   Genes: unknown gene

Genes: kb|g.1630.peg.2240, kb|g.1630.peg.874, kb|g.1630.peg.29, kb|g.1630.peg.3917